# Sulfur cycle - Methylobacterium sp. NI91
KEGG pathway meni01320
Organism: Methylobacterium sp. NI91 (Prokaryotes > Bacteria > Alphaproteobacteria > Methylobacterium)
Derived from the reference map by orthology, which does not show that the pathway is active here.
Class: Pathway map

Assimilatory sulfate reduction, sulfate => H2S (module M00176, complete in this genome):
1. Sulfate => Adenylyl sulfate. ATP + Sulfate <=> Diphosphate + Adenylyl sulfate (R00529, EC 2.7.7.4). Catalysed by sulfate adenylyltransferase subunit 1: cysN (GU700_10080); sulfate adenylyltransferase subunit 2: cysD (GU700_10085).
2. Adenylyl sulfate => 3'-Phosphoadenylyl sulfate. ATP + Adenylyl sulfate <=> ADP + 3'-Phosphoadenylyl sulfate (R00509, EC 2.7.1.25). Catalysed by adenylylsulfate kinase: cysC (GU700_12830).
3. 3'-Phosphoadenylyl sulfate => Sulfite. Thioredoxin + 3'-Phosphoadenylyl sulfate <=> Thioredoxin disulfide + Sulfite + Adenosine 3',5'-bisphosphate (R02021, EC 1.8.4.8). Catalysed by phosphoadenosine phosphosulfate reductase: GU700_10090.
4. Sulfite => Hydrogen sulfide. Hydrogen sulfide + 3 NADP+ + 3 H2O <=> Sulfite + 3 NADPH + 3 H+ (R00858, EC 1.8.1.2). Catalysed by sulfite reductase (NADPH) flavoprotein alpha-component: GU700_10100, GU700_22500; sulfite reductase (NADPH) hemoprotein beta-component: GU700_10105.

Further reactions:
  Thiosulfate => Sulfate. Thiosulfate + 5 H2O + 8 Ferricytochrome c <=> 2 Sulfate + 8 Ferrocytochrome c + 10 H+ (R10151). Catalysed by L-cysteine S-thiosulfotransferase: soxA (GU700_18745); L-cysteine S-thiosulfotransferase: soxX (GU700_18730); S-sulfosulfanyl-L-cysteine sulfohydrolase: soxB (GU700_18750); sulfane dehydrogenase subunit SoxC: soxC (GU700_18755); sulfur-oxidizing protein SoxY: GU700_08055, soxY (GU700_18735); sulfur-oxidizing protein SoxZ: soxZ (GU700_18740); S-disulfanyl-L-cysteine oxidoreductase SoxD: GU700_18760.
  Hydrogen sulfide => L-Cysteine. O-Acetyl-L-serine + Hydrogen sulfide <=> L-Cysteine + Acetate (R00897, EC 2.5.1.47). Catalysed by cysteine synthase: cysK (GU700_04190), GU700_06295.

Modules complete in this genome:
  Cysteine biosynthesis, serine => cysteine (M00021)
  Assimilatory sulfate reduction, sulfate => H2S (M00176)
  Sulfur oxidation, SOX system, thiosulfate => sulfate (M00595)
